One subsystem of Enterobacter-Hormaechei (paromita98/RECONSTRUCTION-OF-GENOME-SCALE-METABOLIC-MODEL), a genome-scale metabolic model of Enterobacter hormaechei: 25 reactions and 1 gene.

- H2O + Lecithin ⇌ H+ + Carboxylic acid + 2-Lysolecithin in the cytosol. Phosphatidylcholine 2-acylhydrolase (EC 3.1.1.4), encoded by NZ_CP035385_1_196952_197818.
- H2O + Plasmenylethanolamine ⇌ H+ + Carboxylic acid + 1-Alkenylglycerophosphoethanolamine in the cytosol. Plasmenylethanolamine 2-acylhydrolase (EC 3.1.1.4), encoded by NZ_CP035385_1_196952_197818.
- H2O + 1-Radyl-2-acyl-sn-glycero-3-phosphocholine ⇌ H+ + Carboxylic acid + 1-Alkyl-sn-glycero-3-phosphocholine in the cytosol. Plasmanylcholine 2-acylhydrolase (EC 3.1.1.4), encoded by NZ_CP035385_1_196952_197818.
- H2O + Plasmenylcholine ⇌ H+ + Carboxylic acid + 1-Alkenylglycerophosphocholine in the cytosol. Plasmenylcholine 2-acylhydrolase (EC 3.1.1.4), encoded by NZ_CP035385_1_196952_197818.
- H2O + Plasmenylcholine ⇌ H+ + 1-Alkenylglycerophosphocholine + Alkanate in the cytosol. Plasmenylcholine 2-acylhydrolase (EC 3.1.1.4), encoded by NZ_CP035385_1_196952_197818.
- H2O + 1,2-didodecanoyl-sn-glycerol 3-phosphate → 2 H+ + ddca + 1-dodecanoyl-sn-glycerol 3-phosphate in the cytosol. Phospholipase A2 (phosphatidate, n-C12:0) (periplasm) (EC 3.1.1.4), encoded by NZ_CP035385_1_196952_197818.
- H2O + 1,2-ditetradecanoyl-sn-glycerol 3-phosphate → 2 H+ + Myristic acid + 1-tetradecanoyl-sn-glycerol 3-phosphate in the cytosol. Phospholipase A2 (phosphatidate, n-C14:0) (periplasm) (EC 3.1.1.4), encoded by NZ_CP035385_1_196952_197818.
- H2O + 1,2-ditetradec-7-enoyl-sn-glycerol 3-phosphate → H+ + 1-tetradec-7-enoyl-sn-glycerol 3-phosphate + tetradecenoate in the cytosol. Phospholipase A2 (phosphatidate, n-C14:1) (periplasm) (EC 3.1.1.4), encoded by NZ_CP035385_1_196952_197818.
- H2O + 1,2-dihexadecanoyl-sn-glycerol 3-phosphate → H+ + Palmitate + 1-hexadecanoyl-sn-glycerol 3-phosphate in the cytosol. Phospholipase A2 (phosphatidate, n-C16:0) (periplasm) (EC 3.1.1.4), encoded by NZ_CP035385_1_196952_197818.
- H2O + 1,2-dihexadec-9-enoyl-sn-glycerol 3-phosphate → H+ + 1-hexadec-9-enoyl-sn-glycerol 3-phosphate + hexadecenoate in the cytosol. Phospholipase A2 (phosphatidate, n-C16:1) (periplasm) (EC 3.1.1.4), encoded by NZ_CP035385_1_196952_197818.
- H2O + 1,2-dioctadecanoyl-sn-glycerol 3-phosphate → 2 H+ + 1-octadecanoyl-sn-glycerol 3-phosphate + ocdca in the cytosol. Phospholipase A2 (phosphatidate, n-C18:0) (periplasm) (EC 3.1.1.4), encoded by NZ_CP035385_1_196952_197818.
- H2O + 1,2-dioctadec-11-enoyl-sn-glycerol 3-phosphate → H+ + 1-octadec-11-enoyl-sn-glycerol 3-phosphate + octadecenoate in the cytosol. Phospholipase A2 (phosphatidate, n-C18:1) (periplasm) (EC 3.1.1.4), encoded by NZ_CP035385_1_196952_197818.
- H2O + phosphatidylethanolamine didodecanoyl → H+ + ddca + 1-Acyl-sn-glycero-3-phosphoethanolamine dodecanoyl in the cytosol. Phospholipase A2 (phosphatidylethanolamine, n-C12:0) (periplasm) (EC 3.1.1.4), encoded by NZ_CP035385_1_196952_197818.
- H2O + phosphatidylethanolamine ditetradecanoyl → H+ + Myristic acid + 1-Acyl-sn-glycero-3-phosphoethanolamine tetradecanoyl in the cytosol. Phospholipase A2 (phosphatidylethanolamine, n-C14:0) (periplasm) (EC 3.1.1.4), encoded by NZ_CP035385_1_196952_197818.
- H2O + phosphatidylethanolamine ditetradec-7-enoyl → H+ + tetradecenoate + 1-Acyl-sn-glycero-3-phosphoethanolamine tetradec-7-enoyl in the cytosol. Phospholipase A2 (phosphatidylethanolamine, n-C14:1) (periplasm) (EC 3.1.1.4), encoded by NZ_CP035385_1_196952_197818.
- H2O + phosphatidylethanolamine dihexadecanoyl → H+ + Palmitate + 1-Acyl-sn-glycero-3-phosphoethanolamine hexadecanoyl in the cytosol. Phospholipase A2 (phosphatidylethanolamine, n-C16:0) (periplasm) (EC 3.1.1.4), encoded by NZ_CP035385_1_196952_197818.
- H2O + phosphatidylethanolamine dihexadec-9enoyl → H+ + hexadecenoate + 1-Acyl-sn-glycero-3-phosphoethanolamine hexadec-9-enoyl in the cytosol. Phospholipase A2 (phosphatidylethanolamine, n-C16:1) (periplasm) (EC 3.1.1.4), encoded by NZ_CP035385_1_196952_197818.
- H2O + phosphatidylethanolamine dioctadec-11-enoyl → H+ + octadecenoate + L-2-Lysophosphatidylethanolamine in the cytosol. Phospholipase A2 (phosphatidylethanolamine, n-C18:1) (periplasm) (EC 3.1.1.4), encoded by NZ_CP035385_1_196952_197818.
- H2O + Phosphatidylglycerol didodecanoyl → H+ + ddca + 1-Acyl-sn-glycero-3-phosphoglycerol dodecanoyl in the cytosol. Phospholipase A2 (phosphatidylglycerol, n-C12:0) (periplasm) (EC 3.1.1.4), encoded by NZ_CP035385_1_196952_197818.
- H2O + Phosphatidylglycerol ditetradecanoyl → H+ + Myristic acid + 1-Acyl-sn-glycero-3-phosphoglycerol tetradecanoyl in the cytosol. Phospholipase A2 (phosphatidylglycerol, n-C14:0) (periplasm) (EC 3.1.1.4), encoded by NZ_CP035385_1_196952_197818.
- H2O + Phosphatidylglycerol ditetradec-7-enoyl → H+ + tetradecenoate + 1-Acyl-sn-glycero-3-phosphoglycerol tetradec-7-enoyl in the cytosol. Phospholipase A2 (phosphatidylglycerol, n-C14:1) (periplasm) (EC 3.1.1.4), encoded by NZ_CP035385_1_196952_197818.
- H2O + Phosphatidylglycerol dihexadecanoyl → H+ + Palmitate + 1-Acyl-sn-glycero-3-phosphoglycerol hexadecanoyl in the cytosol. Phospholipase A2 (phosphatidylglycerol, n-C16:0) (periplasm) (EC 3.1.1.4), encoded by NZ_CP035385_1_196952_197818.
- H2O + Phosphatidylglycerol dihexadec-9-enoyl → H+ + hexadecenoate + 1-Acyl-sn-glycero-3-phosphoglycerol hexadec-9-enoyl in the cytosol. Phospholipase A2 (phosphatidylglycerol, n-C16:1) (periplasm) (EC 3.1.1.4), encoded by NZ_CP035385_1_196952_197818.
- H2O + Phosphatidylglycerol dioctadecanoyl → H+ + ocdca + 1-Acyl-sn-glycero-3-phosphoglycerol octadecanoyl in the cytosol. Phospholipase A2 (phosphatidylglycerol, n-C18:0) (periplasm) (EC 3.1.1.4), encoded by NZ_CP035385_1_196952_197818.
- H2O + Phosphatidylglycerol dioctadec-11-enoyl → H+ + octadecenoate + 1-Acyl-sn-glycero-3-phosphoglycerol octadec-11-enoyl in the cytosol. Phospholipase A2 (phosphatidylglycerol, n-C18:1) (periplasm) (EC 3.1.1.4), encoded by NZ_CP035385_1_196952_197818.

Subsystem: resolvin D biosynthesis